UBIQUINONE AND OTHER TERPENOID-QUINONE SYNTHESIS in an organism or community that the file does not name
Subsystem of reduced_model_S9 (LewisLabUCSD/iCHO3K), a genome-scale metabolic model of an organism or community that the file does not name. It holds 19 reactions and 7 genes.

reaction | equation | compartment | EC | gene rule | PMID
Sulfide:quinone oxidoreductase, mitochondrial | 2 proton + ubiquinone-10 + reduced glutathione + hydrosulfide => ubiquinol-10 + s-sulfanylglutathione | mitochondrion | - | Sqor | -
Sulfide:quinone oxidoreductase, mitochondrial | ubiquinone-10 + hydrosulfide + hydrogen cyanide => ubiquinol-10 + thiocyanate | mitochondrion | - | Sqor | -
3,4 Hydroxyphenyl lactate formation | proton + nicotinamide adenine dinucleotide - reduced + 3-(4-hydroxyphenyl)pyruvate => nicotinamide adenine dinucleotide + 3 4 hydroxyphenyl lactate c9h9o4 | mitochondrion | 1.1.1.222, 1.1.1.237 | Mdh2 | -
4-hydroxycinnamate formation | 3 4 hydroxyphenyl lactate c9h9o4 => h2o + 4-Coumarate | mitochondrion | 4.2.1.- | - | -
p-coumaroyl-CoA formation | coenzyme a + atp c10h12n5o13p3 + 4-Coumarate => amp c10h12n5o7p + diphosphate + p coumaroyl coa c30h38n7o18p3s1 | mitochondrion | 6.2.1.12 | - | -
4-hydroxybenzoyl-CoA formation | h2o + coenzyme a + nicotinamide adenine dinucleotide + p coumaroyl coa c30h38n7o18p3s1 => acetyl-coa + proton + nicotinamide adenine dinucleotide - reduced + 4 hydroxybenoyl coa c28h36n7o18p3s | mitochondrion | - | - | -
4-hydroxybenzoate formation | h2o + 4 hydroxybenoyl coa c28h36n7o18p3s => coenzyme a + proton + 4-hydroxybenzoate | mitochondrion | 3.1.2.23 | - | -
Hydroxybenzoate Decaprenyltransferase | all trans decaprenyl diphosphate + 4-hydroxybenzoate => diphosphate + 3-decaprenyl-4-hydroxybenzoate | mitochondrion | 2.5.1.39 | Coq2 | -
Hydroxylation of 3-Decaprenyl-4-hydroxybenzoate (NADPH) | proton + o2 + nicotinamide adenine dinucleotide phosphate - reduced + 3-decaprenyl-4-hydroxybenzoate => h2o + nicotinamide adenine dinucleotide phosphate + 3-decaprenyl-4,5-dihdydroxybenzoate | mitochondrion | - | Coq6 | -
dihydroxydecaprenylbenzoate methyltransferase | s-adenosyl-l-methionine + 3-decaprenyl-4,5-dihdydroxybenzoate => proton + s-adenosyl-l-homocysteine + 3-decaprenyl-4-hydroxy-5-methoxybenzoate | mitochondrion | - | Coq3 | -
3-Decaprenyl-4-hydroxy-5-methoxybenzoate decarboxylation | proton + 3-decaprenyl-4-hydroxy-5-methoxybenzoate => co2 + 2-decaprenyl-6-methoxyphenol | mitochondrion | 4.1.1 | - | -
Ubiquinone biosynthesis monooxgenase COQ6 | o2 + 2-decaprenyl-6-methoxyphenol => h2o + 2-decaprenyl-6-methoxy-1,4-benzoquinone | mitochondrion | - | Coq6 | -
Ubiquinone biosynthesis methyltransferase COQ5 | s-adenosyl-l-methionine + 2-decaprenyl-6-methoxy-1,4-benzoquinone => proton + s-adenosyl-l-homocysteine + 2-decaprenyl-3-methyl-6-methoxy-1,4-benzoquinone | mitochondrion | - | Coq5 | -
Ubiquinone biosynthesis COQ7 | proton + o2 + nicotinamide adenine dinucleotide phosphate - reduced + 2-decaprenyl-3-methyl-6-methoxy-1,4-benzoquinone => h2o + nicotinamide adenine dinucleotide phosphate + 2-decaprenyl-3-methyl-5-hydroxy-6-methoxy-1,4-benzoquinone | mitochondrion | - | Coq7 | -
methyltransferase COQ3 | s-adenosyl-l-methionine + 2-decaprenyl-3-methyl-5-hydroxy-6-methoxy-1,4-benzoquinone => proton + ubiquinone-10 + s-adenosyl-l-homocysteine | mitochondrion | - | Coq3 | -
HMR 6907 | 3 proton + o2 + nicotinamide adenine dinucleotide phosphate - reduced + 2-decaprenyl-6-methoxyphenol => h2o + nicotinamide adenine dinucleotide phosphate + 2-methoxy-6-all trans-decaprenyl-2-methoxy-1,4-benzoquinol | mitochondrion | - | Coq6 | -
2-Methoxy-6-Polyprenyl-1, 4-Benzoquinol Methylase | s-adenosyl-l-methionine + 2-methoxy-6-all trans-decaprenyl-2-methoxy-1,4-benzoquinol => proton + s-adenosyl-l-homocysteine + 6-methoxy-3-methyl-2-all-trans-decaprenyl-1,4-benzoquinol | mitochondrion | - | Coq5 | -
HMR 6909 | proton + o2 + nicotinamide adenine dinucleotide phosphate - reduced + 6-methoxy-3-methyl-2-all-trans-decaprenyl-1,4-benzoquinol => h2o + nicotinamide adenine dinucleotide phosphate + 3-demethylubiquinol-10 | mitochondrion | - | Coq7 | -
3-Demethylubiquinol 3-O-Methyltransferase | s-adenosyl-l-methionine + 3-demethylubiquinol-10 => 3 proton + ubiquinol-10 + s-adenosyl-l-homocysteine | mitochondrion | - | Coq3 | -